Biosynthesis of cofactors - Brucella pinnipedialis 6/566 (part 1 of 2)
KEGG pathway bpv01240
Organism: Brucella pinnipedialis 6/566 (Prokaryotes > Bacteria > Alphaproteobacteria > Brucella)
Derived from the reference map by orthology, which does not show that the pathway is active here.
Class: Pathway map

Tetrahydrofolate biosynthesis, GTP => THF (module M00126, complete in this genome):
(1) GTP => Formamidopyrimidine nucleoside triphosphate. GTP + H2O <=> Formamidopyrimidine nucleoside triphosphate (R00428, EC 3.5.4.16). Catalysed by GTP cyclohydrolase IA: folE (DK65_302).
(2) Formamidopyrimidine nucleoside triphosphate => 2,5-Diaminopyrimidine nucleoside triphosphate. Formamidopyrimidine nucleoside triphosphate + H2O <=> 2,5-Diaminopyrimidine nucleoside triphosphate + Formate (R05046, EC 3.5.4.16). Catalysed by GTP cyclohydrolase IA: folE.
(3) 2,5-Diaminopyrimidine nucleoside triphosphate <=> 2,5-Diamino-6-(5'-triphosphoryl-3',4'-trihydroxy-2'-oxopentyl)-amino-4-oxopyrimidine (R05048, EC 3.5.4.16). Catalysed by GTP cyclohydrolase IA: folE.
(4) 2,5-Diamino-6-(5'-triphosphoryl-3',4'-trihydroxy-2'-oxopentyl)-amino-4-oxopyrimidine => 7,8-Dihydroneopterin 3'-triphosphate. 7,8-Dihydroneopterin 3'-triphosphate + H2O <=> 2,5-Diamino-6-(5'-triphosphoryl-3',4'-trihydroxy-2'-oxopentyl)-amino-4-oxopyrimidine (R04639, EC 3.5.4.16). Catalysed by GTP cyclohydrolase IA: folE.
(5) 7,8-Dihydroneopterin 3'-triphosphate => Dihydroneopterin phosphate. Reaction R04638. No gene is listed for this step.
(6) Dihydroneopterin phosphate => 7,8-Dihydroneopterin. Reaction R04621. No gene is listed for this step.
Alternative to steps 5-6: 7,8-Dihydroneopterin 3'-triphosphate => 7,8-Dihydroneopterin. 7,8-Dihydroneopterin 3'-triphosphate + 3 H2O <=> 7,8-Dihydroneopterin + 3 Orthophosphate (R04620, EC 3.1.3.1). Catalysed by alkaline phosphatase: phoA (DK65_178).
(7) 7,8-Dihydroneopterin => 6-(Hydroxymethyl)-7,8-dihydropterin. 7,8-Dihydroneopterin <=> Glycolaldehyde + 6-(Hydroxymethyl)-7,8-dihydropterin (R03504, EC 4.1.2.25). Catalysed by 7,8-dihydroneopterin aldolase/epimerase/oxygenase: folB (DK65_348).
(8) 6-(Hydroxymethyl)-7,8-dihydropterin => 6-Hydroxymethyl-7,8-dihydropterin diphosphate. ATP + 6-(Hydroxymethyl)-7,8-dihydropterin <=> AMP + 6-Hydroxymethyl-7,8-dihydropterin diphosphate (R03503, EC 2.7.6.3). Catalysed by 2-amino-4-hydroxy-6-hydroxymethyldihydropteridine diphosphokinase: folK (DK65_347).
(9) From the product of step 7: 6-(Hydroxymethyl)-7,8-dihydropterin => Dihydropteroate. 6-(Hydroxymethyl)-7,8-dihydropterin + 4-Aminobenzoate <=> Dihydropteroate + H2O (R03066, EC 2.5.1.15). Catalysed by dihydropteroate synthase: folP (DK65_349).
(10) From the product of step 8: 6-Hydroxymethyl-7,8-dihydropterin diphosphate => Dihydropteroate. 6-Hydroxymethyl-7,8-dihydropterin diphosphate + 4-Aminobenzoate <=> Diphosphate + Dihydropteroate (R03067, EC 2.5.1.15). Catalysed by dihydropteroate synthase: folP.
(11) Dihydropteroate => Dihydrofolate. ATP + Dihydropteroate + L-Glutamate <=> ADP + Orthophosphate + Dihydrofolate (R02237, EC 6.3.2.12, 6.3.2.17). Catalysed by dihydrofolate synthase / folylpolyglutamate synthase: folC (DK65_1433).
(12) Dihydrofolate <=> Tetrahydrofolate. Tetrahydrofolate + NAD+ <=> Dihydrofolate + NADH + H+ (R00936, EC 1.5.1.3). Catalysed by dihydrofolate reductase: DK65_2079. Alternatively: Tetrahydrofolate + NADP+ <=> Dihydrofolate + NADPH + H+ (R00939, EC 1.5.1.3). Catalysed by dihydrofolate reductase: DK65_2079.

Pyrimidine ribonucleotide biosynthesis, UMP => UDP/UTP,CDP/CTP (module M00052, complete in this genome):
(1) UMP <=> UDP. ATP + UMP <=> ADP + UDP (R00158, EC 2.7.4.22). Catalysed by uridylate kinase: pyrH (DK65_217).
(2) UDP <=> UTP. ATP + UDP <=> ADP + UTP (R00156, EC 2.7.4.6). Catalysed by nucleoside-diphosphate kinase: DK65_670.
(3) UTP => CTP. ATP + UTP + Ammonia <=> ADP + Orthophosphate + CTP (R00571, EC 6.3.4.2). Catalysed by CTP synthase: pyrG (DK65_240). Alternatively: ATP + UTP + L-Glutamine + H2O <=> ADP + Orthophosphate + CTP + L-Glutamate (R00573, EC 6.3.4.2). Catalysed by CTP synthase: pyrG.
(4) CTP <=> CDP. ATP + CDP <=> ADP + CTP (R00570, EC 2.7.4.6). Catalysed by nucleoside-diphosphate kinase: DK65_670.

Coenzyme A biosynthesis, pantothenate => CoA (module M00120, complete in this genome):
(1) Pantothenate => D-4'-Phosphopantothenate. ATP + Pantothenate <=> ADP + D-4'-Phosphopantothenate (R03018, EC 2.7.1.33). Catalysed by type I pantothenate kinase: coaA (DK65_1448).
(2) D-4'-Phosphopantothenate => (R)-4'-Phosphopantothenoyl-L-cysteine. CTP + D-4'-Phosphopantothenate + L-Cysteine <=> CMP + Diphosphate + (R)-4'-Phosphopantothenoyl-L-cysteine (R04231, EC 6.3.2.5). Catalysed by phosphopantothenoylcysteine decarboxylase / phosphopantothenate---cysteine ligase: coaBC (DK65_2595).
(3) (R)-4'-Phosphopantothenoyl-L-cysteine => Pantetheine 4'-phosphate. (R)-4'-Phosphopantothenoyl-L-cysteine <=> Pantetheine 4'-phosphate + CO2 (R03269, EC 4.1.1.36). Catalysed by phosphopantothenoylcysteine decarboxylase / phosphopantothenate---cysteine ligase: coaBC.
(4) Pantetheine 4'-phosphate => Dephospho-CoA. ATP + Pantetheine 4'-phosphate <=> Diphosphate + Dephospho-CoA (R03035, EC 2.7.7.3). Catalysed by pantetheine-phosphate adenylyltransferase: coaD (DK65_277).
(5) Dephospho-CoA => CoA. ATP + Dephospho-CoA <=> ADP + CoA (R00130, EC 2.7.1.24). Catalysed by dephospho-CoA kinase: coaE (DK65_1465).

Biotin biosynthesis, pimeloyl-ACP/CoA => biotin (module M00123, complete in this genome):
(1) Pimeloyl-[acyl-carrier protein] => 8-Amino-7-oxononanoate. Pimeloyl-[acyl-carrier protein] + L-Alanine <=> 8-Amino-7-oxononanoate + Acyl-carrier protein + CO2 (R10124, EC 2.3.1.47). Catalysed by 8-amino-7-oxononanoate synthase: DK65_3131.
(2) New starting compound: Pimeloyl-CoA => 8-Amino-7-oxononanoate. Pimeloyl-CoA + L-Alanine <=> 8-Amino-7-oxononanoate + CoA + CO2 (R03210, EC 2.3.1.47). Catalysed by 8-amino-7-oxononanoate synthase: DK65_3131.
(3) 8-Amino-7-oxononanoate => 7,8-Diaminononanoate. S-Adenosyl-L-methionine + 8-Amino-7-oxononanoate <=> S-Adenosyl-4-methylthio-2-oxobutanoate + 7,8-Diaminononanoate (R03231, EC 2.6.1.62). Catalysed by adenosylmethionine---8-amino-7-oxononanoate aminotransferase: bioA (DK65_3133).
(4) 7,8-Diaminononanoate => Dethiobiotin. ATP + 7,8-Diaminononanoate + CO2 <=> ADP + Orthophosphate + Dethiobiotin (R03182, EC 6.3.3.3). Catalysed by dethiobiotin synthetase: bioD (DK65_3132).
(5) Dethiobiotin => Biotin. Dethiobiotin + Sulfur donor + 2 S-Adenosyl-L-methionine + 2 e- + 2 H+ <=> Biotin + 2 L-Methionine + 2 5'-Deoxyadenosine (R01078, EC 2.8.1.6). Catalysed by biotin synthase: bioB (DK65_3130).

Molybdenum cofactor biosynthesis, GTP => molybdenum cofactor (module M00880, complete in this genome):
(1) GTP => (8S)-3',8-Cyclo-7,8-dihydroguanosine 5'-triphosphate. GTP + S-Adenosyl-L-methionine + Reduced acceptor <=> (8S)-3',8-Cyclo-7,8-dihydroguanosine 5'-triphosphate + 5'-Deoxyadenosine + L-Methionine + Acceptor (R09394, EC 4.1.99.22). Catalysed by GTP 3',8-cyclase: moaA (DK65_418).
(2) (8S)-3',8-Cyclo-7,8-dihydroguanosine 5'-triphosphate => Precursor Z. (8S)-3',8-Cyclo-7,8-dihydroguanosine 5'-triphosphate + H2O <=> Precursor Z + Diphosphate (R11372, EC 4.6.1.17). Catalysed by cyclic pyranopterin monophosphate synthase: moaC (DK65_233).
(3) Precursor Z => Molybdopterin. Precursor Z + 2 Thiocarboxy-[sulfur-carrier protein] <=> Molybdopterin + 2 Sulfur-carrier protein (R09395, EC 2.8.1.12). Catalysed by molybdopterin synthase catalytic subunit: DK65_666.
(4) Molybdopterin => Adenylated molybdopterin. ATP + Molybdopterin <=> Diphosphate + Adenylated molybdopterin (R09726, EC 2.7.7.75). Catalysed by molybdopterin adenylyltransferase: mog (DK65_3128).
(5) Adenylated molybdopterin => Molybdoenzyme molybdenum cofactor. Adenylated molybdopterin + Molybdate <=> Molybdoenzyme molybdenum cofactor + AMP + H2O (R09735, EC 2.10.1.1). Catalysed by molybdopterin molybdotransferase: DK65_232.

Adenine ribonucleotide biosynthesis, IMP => ADP,ATP (module M00049, complete in this genome):
(1) IMP => N6-(1,2-Dicarboxyethyl)-AMP. GTP + IMP + L-Aspartate <=> GDP + Orthophosphate + N6-(1,2-Dicarboxyethyl)-AMP (R01135, EC 6.3.4.4). Catalysed by adenylosuccinate synthase: purA (DK65_1816).
(2) N6-(1,2-Dicarboxyethyl)-AMP => AMP. N6-(1,2-Dicarboxyethyl)-AMP <=> Fumarate + AMP (R01083, EC 4.3.2.2). Catalysed by adenylosuccinate lyase: purB (DK65_521).
(3) AMP => ADP. ATP + AMP <=> 2 ADP (R00127, EC 2.7.4.3). Catalysed by adenylate kinase: DK65_167, DK65_639.
(4) ADP => ATP. ATP + NDP <=> ADP + Nucleoside triphosphate (R00331, EC 2.7.4.6). Catalysed by nucleoside-diphosphate kinase: DK65_670.

Lipoic acid biosynthesis, plants and bacteria, octanoyl-ACP => dihydrolipoyl-E2/H (module M00881, complete in this genome):
(1) Octanoyl-[acp] => [Lipoyl-carrier protein E2]-N6-octanoyl-L-lysine. Octanoyl-[acp] + Lipoyl-carrier protein E2 <=> [Lipoyl-carrier protein E2]-N6-octanoyl-L-lysine + Acyl-carrier protein (R12427, EC 2.3.1.181). Catalysed by lipoyl(octanoyl) transferase: lipB (DK65_3040).
(2) [Lipoyl-carrier protein E2]-N6-octanoyl-L-lysine => Enzyme N6-(dihydrolipoyl)lysine. [Lipoyl-carrier protein E2]-N6-octanoyl-L-lysine + [Fe-S] cluster scaffold protein carrying a [4Fe-4S]2+ cluster + 2 S-Adenosyl-L-methionine + 2 Reduced [2Fe-2S] ferredoxin + 8 H+ <=> Enzyme N6-(dihydrolipoyl)lysine + [Fe-S] cluster scaffold protein + 2 Hydrogen sulfide + 4 Fe2+ + 2 L-Methionine + 2 5'-Deoxyadenosine + 2 Oxidized [2Fe-2S] ferredoxin (R12423, EC 2.8.1.8). Catalysed by lipoyl synthase: lipA (DK65_249).
(3) From the substrate of step 1: Octanoyl-[acp] => [Glycine cleavage system H]-N6-octanoyl-L-lysine. Octanoyl-[acp] + Glycine cleavage system H <=> [Glycine cleavage system H]-N6-octanoyl-L-lysine + Acyl-carrier protein (R12428, EC 2.3.1.181). Catalysed by lipoyl(octanoyl) transferase: lipB.
(4) [Glycine cleavage system H]-N6-octanoyl-L-lysine => Dihydrolipoylprotein. [Glycine cleavage system H]-N6-octanoyl-L-lysine + [Fe-S] cluster scaffold protein carrying a [4Fe-4S]2+ cluster + 2 S-Adenosyl-L-methionine + 2 Reduced [2Fe-2S] ferredoxin + 8 H+ <=> Dihydrolipoylprotein + [Fe-S] cluster scaffold protein + 2 Hydrogen sulfide + 4 Fe2+ + 2 L-Methionine + 2 5'-Deoxyadenosine + 2 Oxidized [2Fe-2S] ferredoxin (R12424, EC 2.8.1.8). Catalysed by lipoyl synthase: lipA.

Glutathione biosynthesis, glutamate => glutathione (module M00118, complete in this genome):
(1) L-Glutamate => gamma-L-Glutamyl-L-cysteine. ATP + L-Glutamate + L-Cysteine <=> ADP + Orthophosphate + gamma-L-Glutamyl-L-cysteine (R00894, EC 6.3.2.2). Catalysed by glutamate---cysteine ligase: DK65_2881.
(2) gamma-L-Glutamyl-L-cysteine => Glutathione. ATP + gamma-L-Glutamyl-L-cysteine + Glycine <=> ADP + Orthophosphate + Glutathione (R00497, EC 6.3.2.3). Catalysed by glutathione synthase: gshB (DK65_1408).

Cobalamin biosynthesis, anaerobic, uroporphyrinogen III => sirohydrochlorin => cobyrinate a,c-diamide (module M00924, partly present):
(1) Uroporphyrinogen III => Precorrin 2. 2 S-Adenosyl-L-methionine + Uroporphyrinogen III <=> 2 S-Adenosyl-L-homocysteine + Precorrin 2 (R03194, EC 2.1.1.107). Catalysed by uroporphyrin-III C-methyltransferase / precorrin-2 dehydrogenase / sirohydrochlorin ferrochelatase: cobA (DK65_1191); uroporphyrin-III C-methyltransferase: cobA (DK65_83).
(2) Precorrin 2 => Sirohydrochlorin. Precorrin 2 + NAD+ <=> Sirohydrochlorin + NADH + H+ (R03947, EC 1.3.1.76). Catalysed by uroporphyrin-III C-methyltransferase / precorrin-2 dehydrogenase / sirohydrochlorin ferrochelatase: cobA.
(3) Sirohydrochlorin => Cobalt-sirohydrochlorin. Reaction R05807. No gene is listed for this step.
(4) Cobalt-sirohydrochlorin => Cobalt-factor III. Cobalt-sirohydrochlorin + S-Adenosyl-L-methionine <=> Cobalt-factor III + S-Adenosyl-L-homocysteine (R05808, EC 2.1.1.151). Catalysed by precorrin-2/cobalt-factor-2 C20-methyltransferase: cobI (DK65_92).
(5) Cobalt-factor III => Cobalt-precorrin 4. S-Adenosyl-L-methionine + Cobalt-factor III + Reduced acceptor <=> S-Adenosyl-L-homocysteine + Cobalt-precorrin 4 + Acceptor (R11580, EC 2.1.1.272). Catalysed by precorrin-3B C17-methyltransferase / cobalt-factor III methyltransferase: DK65_79; cobalt-precorrin 5A hydrolase / cobalt-factor III methyltransferase / precorrin-3B C17-methyltransferase: cobJ (DK65_91).
(6) Cobalt-precorrin 4 => Cobalt-precorrin 5A. Cobalt-precorrin 4 + S-Adenosyl-L-methionine <=> Cobalt-precorrin 5A + S-Adenosyl-L-homocysteine (R05810, EC 2.1.1.271). Catalysed by precorrin-4/cobalt-precorrin-4 C11-methyltransferase: cobM (DK65_81).
(7) Cobalt-precorrin 5A => Cobalt-precorrin 5B. Cobalt-precorrin 5A + H2O <=> Cobalt-precorrin 5B + Acetaldehyde (R07772, EC 3.7.1.12). Catalysed by cobalt-precorrin 5A hydrolase / cobalt-factor III methyltransferase / precorrin-3B C17-methyltransferase: cobJ.
(8) Cobalt-precorrin 5B => Cobalt-precorrin 6. Cobalt-precorrin 5B + S-Adenosyl-L-methionine <=> Cobalt-precorrin 6 + S-Adenosyl-L-homocysteine (R07773, EC 2.1.1.195). Catalysed by cobalt-precorrin-5B (C1)-methyltransferase: cbiD (DK65_82).
(9) Cobalt-precorrin 6 => Cobalt-dihydro-precorrin 6. Cobalt-precorrin 6 + NADH + H+ <=> Cobalt-dihydro-precorrin 6 + NAD+ (R05812, EC 1.3.1.106). Catalysed by precorrin-6A/cobalt-precorrin-6A reductase: DK65_80.
(10) Cobalt-dihydro-precorrin 6 => Cobalt-precorrin 7. Cobalt-dihydro-precorrin 6 + S-Adenosyl-L-methionine <=> Cobalt-precorrin 7 + S-Adenosyl-L-homocysteine + CO2 (R07774, EC 2.1.1.196). Catalysed by precorrin-6B C5,15-methyltransferase / cobalt-precorrin-6B C5,C15-methyltransferase: cbiT (DK65_95).
(11) Cobalt-precorrin 7 => Cobalt-precorrin 8. Cobalt-precorrin 7 + S-Adenosyl-L-methionine <=> Cobalt-precorrin 8 + S-Adenosyl-L-homocysteine (R07775, EC 2.1.1.289). Catalysed by precorrin-6B C5,15-methyltransferase / cobalt-precorrin-6B C5,C15-methyltransferase: cbiT.
(12) Cobalt-precorrin 8 <=> Cobyrinate (R05814, EC 5.4.99.60). Catalysed by precorrin-8X/cobalt-precorrin-8 methylmutase: DK65_93.
(13) Cobyrinate => Cob(II)yrinate a,c diamide. Cobyrinate + 2 L-Glutamine + 2 ATP + 2 H2O <=> Cob(II)yrinate a,c diamide + 2 L-Glutamate + 2 ADP + 2 Orthophosphate (R05815, EC 6.3.5.11). Catalysed by cobyrinic acid a,c-diamide synthase: cobB (DK65_84).

Heme biosynthesis, plants and bacteria, glutamate => heme (module M00121, partly present):
(1) L-Glutamate => L-Glutamyl-tRNA(Glu). tRNA(Glu) + L-Glutamate + ATP <=> L-Glutamyl-tRNA(Glu) + Diphosphate + AMP (R05578, EC 6.1.1.17). Catalysed by glutamyl-tRNA synthetase: gltX (DK65_229), gltX (DK65_360).
(2) L-Glutamyl-tRNA(Glu) => (S)-4-Amino-5-oxopentanoate. Reaction R04109. No gene is listed for this step.
(3) (S)-4-Amino-5-oxopentanoate => 5-Aminolevulinate. 5-Aminolevulinate <=> (S)-4-Amino-5-oxopentanoate (R02272, EC 5.4.3.8). Catalysed by glutamate-1-semialdehyde 2,1-aminomutase: DK65_2554, DK65_3185.
(4) 5-Aminolevulinate => Porphobilinogen. 2 5-Aminolevulinate <=> Porphobilinogen + 2 H2O (R00036, EC 4.2.1.24). Catalysed by porphobilinogen synthase: hemB (DK65_606).
(5) Porphobilinogen => Hydroxymethylbilane. 4 Porphobilinogen + H2O <=> Hydroxymethylbilane + 4 Ammonia (R00084, EC 2.5.1.61). Catalysed by hydroxymethylbilane synthase: hemC (DK65_1634).
(6) Hydroxymethylbilane => Uroporphyrinogen III. Hydroxymethylbilane <=> Uroporphyrinogen III + H2O (R03165, EC 4.2.1.75). Catalysed by uroporphyrinogen-III synthase: DK65_1635.
(7) Uroporphyrinogen III => Coproporphyrinogen III. Uroporphyrinogen III <=> Coproporphyrinogen III + 4 CO2 (R03197, EC 4.1.1.37). Catalysed by uroporphyrinogen decarboxylase: hemE (DK65_1469).
(8) Coproporphyrinogen III => Protoporphyrinogen IX. Coproporphyrinogen III + Oxygen <=> Protoporphyrinogen IX + 2 CO2 + 2 H2O (R03220, EC 1.3.3.3). Catalysed by coproporphyrinogen III oxidase: DK65_1940. Alternatively: Coproporphyrinogen III + 2 S-Adenosyl-L-methionine <=> Protoporphyrinogen IX + 2 CO2 + 2 L-Methionine + 2 5'-Deoxyadenosine (R06895, EC 1.3.98.3). Catalysed by oxygen-independent coproporphyrinogen III oxidase: hemN (DK65_2458), DK65_706.
(9) Protoporphyrinogen IX => Protoporphyrin. Protoporphyrinogen IX + 3 Acceptor <=> Protoporphyrin + 3 Reduced acceptor (R12605, EC 1.3.99.-). Catalysed by protoporphyrinogen IX oxidase: DK65_1470.
(10) Protoporphyrin => Heme. Protoporphyrin + Fe2+ <=> Heme + 2 H+ (R00310, EC 4.98.1.1). Catalysed by protoporphyrin/coproporphyrin ferrochelatase: hemH (DK65_2383).

Cobalamin biosynthesis, aerobic, uroporphyrinogen III => precorrin 2 => cobyrinate a,c-diamide (module M00925, partly present):
(1) Uroporphyrinogen III => Precorrin 2. Reaction R03194 (cobA), as in step 1 of module M00924.
(2) Precorrin 2 => Precorrin 3A. S-Adenosyl-L-methionine + Precorrin 2 <=> S-Adenosyl-L-homocysteine + Precorrin 3A + H+ (R03948, EC 2.1.1.130). Catalysed by precorrin-2/cobalt-factor-2 C20-methyltransferase: cobI.
(3) Precorrin 3A => Precorrin 3B. Precorrin 3A + Oxygen + NADH + H+ <=> Precorrin 3B + NAD+ + H2O (R05217, EC 1.14.13.83). Catalysed by precorrin-3B synthase: cobG (DK65_94).
(4) Precorrin 3B => Precorrin 4. S-Adenosyl-L-methionine + Precorrin 3B <=> S-Adenosyl-L-homocysteine + Precorrin 4 (R05180, EC 2.1.1.131). Catalysed by precorrin-3B C17-methyltransferase / cobalt-factor III methyltransferase: DK65_79; cobalt-precorrin 5A hydrolase / cobalt-factor III methyltransferase / precorrin-3B C17-methyltransferase: cobJ.
(5) Precorrin 4 => Precorrin 5. S-Adenosyl-L-methionine + Precorrin 4 <=> S-Adenosyl-L-homocysteine + Precorrin 5 (R05181, EC 2.1.1.133). Catalysed by precorrin-4/cobalt-precorrin-4 C11-methyltransferase: cobM.
(6) Precorrin 5 => Precorrin 6X. Reaction R05219. No gene is listed for this step.
(7) Precorrin 6X => Precorrin 6Y. Precorrin 6Y + NADP+ <=> Precorrin 6X + NADPH + H+ (R05150, EC 1.3.1.54). Catalysed by precorrin-6A/cobalt-precorrin-6A reductase: DK65_80.
(8) Precorrin 6Y => Precorrin 8X. 2 S-Adenosyl-L-methionine + Precorrin 6Y <=> 2 S-Adenosyl-L-homocysteine + Precorrin 8X + CO2 (R05149, EC 2.1.1.132). Catalysed by precorrin-6B C5,15-methyltransferase / cobalt-precorrin-6B C5,C15-methyltransferase: cbiT.
(9) Precorrin 8X <=> Hydrogenobyrinate (R05177, EC 5.4.99.61). Catalysed by precorrin-8X/cobalt-precorrin-8 methylmutase: DK65_93.
(10) Hydrogenobyrinate => Hydrogenobyrinate a,c diamide. Hydrogenobyrinate + 2 L-Glutamine + 2 ATP + 2 H2O <=> Hydrogenobyrinate a,c diamide + 2 Orthophosphate + 2 L-Glutamate + 2 ADP (R05224, EC 6.3.5.9). Catalysed by cobyrinic acid a,c-diamide synthase: cobB.
(11) Hydrogenobyrinate a,c diamide => Cob(II)yrinate a,c diamide. Hydrogenobyrinate a,c diamide + Cobalt ion + ATP + H2O <=> Cob(II)yrinate a,c diamide + Orthophosphate + ADP + H+ (R05227, EC 6.6.1.2). Catalysed by cobaltochelatase CobN: cobN (DK65_74); cobaltochelatase CobS: cobS (DK65_1512); cobaltochelatase CobT: cobT (DK65_1513).

Cobalamin biosynthesis, cobyrinate a,c-diamide => cobalamin (module M00122, partly present):
(1) Cob(II)yrinate a,c diamide => Adenosyl cobyrinate a,c diamide. 2 ATP + 2 Cob(II)yrinate a,c diamide + [Reduced NADPH---hemoprotein reductase] <=> 2 Triphosphate + 2 Adenosyl cobyrinate a,c diamide + [Oxidized NADPH---hemoprotein reductase] (R12184, EC 2.5.1.17). Catalysed by cob(I)alamin adenosyltransferase: DK65_1555; cob(I)alamin adenosyltransferase: cobO (DK65_75).
(2) Adenosyl cobyrinate a,c diamide => Adenosyl cobyrinate hexaamide. Adenosyl cobyrinate a,c diamide + 4 L-Glutamine + 4 ATP + 4 H2O <=> Adenosyl cobyrinate hexaamide + 4 L-Glutamate + 4 Orthophosphate + 4 ADP (R05225, EC 6.3.5.10). Catalysed by adenosylcobyric acid synthase: cobQ (DK65_69).
(3) Adenosyl cobyrinate hexaamide => Adenosyl cobinamide. ATP + Adenosyl cobyrinate hexaamide + (R)-1-Aminopropan-2-ol <=> ADP + Orthophosphate + Adenosyl cobinamide (R07302, EC 6.3.1.10). Catalysed by cobalamin biosynthesis protein CobC: DK65_85; adenosylcobinamide-phosphate synthase: cobD (DK65_87).
(4) Adenosyl cobinamide => Adenosyl cobinamide phosphate. Adenosyl cobinamide + ATP <=> Adenosyl cobinamide phosphate + ADP (R05221, EC 2.7.1.156). Catalysed by adenosylcobinamide kinase / adenosylcobinamide-phosphate guanylyltransferase: cobP (DK65_72). Alternatively: Adenosyl cobinamide + GTP <=> Adenosyl cobinamide phosphate + GDP (R06558, EC 2.7.1.156). Catalysed by adenosylcobinamide kinase / adenosylcobinamide-phosphate guanylyltransferase: cobP.
Alternative to steps 3-4: Adenosyl cobyrinate hexaamide => Adenosyl cobinamide phosphate. Adenosyl cobyrinate hexaamide + D-1-Aminopropan-2-ol O-phosphate + ATP <=> Adenosyl cobinamide phosphate + ADP + Orthophosphate (R06529, EC 6.3.1.10). Catalysed by cobalamin biosynthesis protein CobC: DK65_85; adenosylcobinamide-phosphate synthase: cobD.
(5) Adenosyl cobinamide phosphate => Adenosine-GDP-cobinamide. Adenosyl cobinamide phosphate + GTP <=> Adenosine-GDP-cobinamide + Diphosphate (R05222, EC 2.7.7.62). Catalysed by adenosylcobinamide kinase / adenosylcobinamide-phosphate guanylyltransferase: cobP.
(6) New starting compound: Dimethylbenzimidazole => N1-(5-Phospho-alpha-D-ribosyl)-5,6-dimethylbenzimidazole. Nicotinate D-ribonucleotide + Dimethylbenzimidazole <=> Nicotinate + N1-(5-Phospho-alpha-D-ribosyl)-5,6-dimethylbenzimidazole + H+ (R04148, EC 2.4.2.21). Catalysed by nicotinate-nucleotide--dimethylbenzimidazole phosphoribosyltransferase: cobT (DK65_504).
(7) N1-(5-Phospho-alpha-D-ribosyl)-5,6-dimethylbenzimidazole => alpha-Ribazole. Reaction R04594. No gene is listed for this step.
(8) Adenosine-GDP-cobinamide + alpha-Ribazole => Cobamide coenzyme. Cobamide coenzyme + GMP <=> Adenosine-GDP-cobinamide + alpha-Ribazole (R05223, EC 2.7.8.26). Catalysed by adenosylcobinamide-GDP ribazoletransferase: cobS (DK65_505).

Riboflavin biosynthesis, plants and bacteria, GTP => riboflavin/FMN/FAD (module M00125, partly present):
(1) GTP => 2,5-Diamino-6-(5-phospho-D-ribosylamino)pyrimidin-4(3H)-one. GTP + 4 H2O <=> Formate + 2,5-Diamino-6-(5-phospho-D-ribosylamino)pyrimidin-4(3H)-one + 2 Orthophosphate (R00425, EC 3.5.4.25). Catalysed by 3,4-dihydroxy 2-butanone 4-phosphate synthase / GTP cyclohydrolase II: ribB (DK65_929).
(2) 2,5-Diamino-6-(5-phospho-D-ribosylamino)pyrimidin-4(3H)-one => 5-Amino-6-(5'-phosphoribosylamino)uracil. 2,5-Diamino-6-(5-phospho-D-ribosylamino)pyrimidin-4(3H)-one + H2O <=> 5-Amino-6-(5'-phosphoribosylamino)uracil + Ammonia (R03459, EC 3.5.4.26). Catalysed by diaminohydroxyphosphoribosylaminopyrimidine deaminase / 5-amino-6-(5-phosphoribosylamino)uracil reductase: ribD (DK65_599).
(3) 5-Amino-6-(5'-phosphoribosylamino)uracil => 5-Amino-6-(5'-phospho-D-ribitylamino)uracil. 5-Amino-6-(5'-phospho-D-ribitylamino)uracil + NADP+ <=> 5-Amino-6-(5'-phosphoribosylamino)uracil + NADPH + H+ (R03458, EC 1.1.1.193). Catalysed by diaminohydroxyphosphoribosylaminopyrimidine deaminase / 5-amino-6-(5-phosphoribosylamino)uracil reductase: ribD.
